One subsystem of HMR_ecModel (SysBioChalmers/EnzymeConstrained_humanModels), a genome-scale metabolic model of an organism or community that the file does not name: 23767 reactions (part 80 of 108).
The model file names no subsystems; reactions are grouped by the subsystem or pathway that their identifiers have in BiGG, VMH, KEGG or MetaCyc, so a group may be only a fragment of its pathway.

reaction | equation | compartment | EC | gene rule | PMID
(No225) | pmet_HMR_9577 [cytosol] + 1.73611 prot_Q8TDX7 [extracellular] -> ADP [cytosol] + phosphoprotein [cytosol] | several | - | - | -
(No226) | pmet_HMR_9577 [cytosol] + 1.73611 prot_Q8TAS1 [extracellular] -> ADP [cytosol] + phosphoprotein [cytosol] | several | - | - | -
(No227) | pmet_HMR_9577 [cytosol] + 2.80584e-05 prot_Q16566 [extracellular] -> ADP [cytosol] + phosphoprotein [cytosol] | several | - | - | -
(No228) | pmet_HMR_9577 [cytosol] + 1.73611 prot_Q9NY57 [extracellular] -> ADP [cytosol] + phosphoprotein [cytosol] | several | - | - | -
(No229) | pmet_HMR_9577 [cytosol] + 1.73611 prot_Q38SD2 [extracellular] -> ADP [cytosol] + phosphoprotein [cytosol] | several | - | - | -
(No230) | pmet_HMR_9577 [cytosol] + 1.73611 prot_Q9UKE5 [extracellular] -> ADP [cytosol] + phosphoprotein [cytosol] | several | - | - | -
(No231) | pmet_HMR_9577 [cytosol] + 0.000992063 prot_Q9BWU1 [extracellular] -> ADP [cytosol] + phosphoprotein [cytosol] | several | - | - | -
(No232) | pmet_HMR_9577 [cytosol] + 1.73611 prot_Q8WZ42 [extracellular] -> ADP [cytosol] + phosphoprotein [cytosol] | several | - | - | -
(No233) | pmet_HMR_9577 [cytosol] + 0.000992063 prot_Q8IZL9 [extracellular] -> ADP [cytosol] + phosphoprotein [cytosol] | several | - | - | -
(No234) | pmet_HMR_9577 [cytosol] + 0.000283447 prot_O15264 [extracellular] -> ADP [cytosol] + phosphoprotein [cytosol] | several | - | - | -
(No235) | pmet_HMR_9577 [cytosol] + 1.73611 prot_O60566 [extracellular] -> ADP [cytosol] + phosphoprotein [cytosol] | several | - | - | -
(No236) | pmet_HMR_9577 [cytosol] + 1.73611 prot_Q96Q15 [extracellular] -> ADP [cytosol] + phosphoprotein [cytosol] | several | - | - | -
(No237) | 5.29101e-05 prot_Q13627 [extracellular] + pmet_HMR_9577 [cytosol] -> ADP [cytosol] + phosphoprotein [cytosol] | several | - | - | -
(No238) | pmet_HMR_9577 [cytosol] + 1.73611 prot_P15056 [extracellular] -> ADP [cytosol] + phosphoprotein [cytosol] | several | - | - | -
(No239) | pmet_HMR_9577 [cytosol] + 1.73611 prot_Q9BXM7 [extracellular] -> ADP [cytosol] + phosphoprotein [cytosol] | several | - | - | -
(No240) | pmet_HMR_9577 [cytosol] + 1.73611 prot_P11801 [extracellular] -> ADP [cytosol] + phosphoprotein [cytosol] | several | - | - | -
(No241) | pmet_HMR_9577 [cytosol] + 1.73611 prot_O60229 [extracellular] -> ADP [cytosol] + phosphoprotein [cytosol] | several | - | - | -
(No242) | pmet_HMR_9577 [cytosol] + 2.80584e-05 prot_Q6P5Z2 [extracellular] -> ADP [cytosol] + phosphoprotein [cytosol] | several | - | - | -
(No243) | pmet_HMR_9577 [cytosol] + 1.73611 prot_Q8TDC3 [extracellular] -> ADP [cytosol] + phosphoprotein [cytosol] | several | - | - | -
(No244) | pmet_HMR_9577 [cytosol] + 1.73611 prot_Q7L7X3 [extracellular] -> ADP [cytosol] + phosphoprotein [cytosol] | several | - | - | -
(No245) | pmet_HMR_9577 [cytosol] + 1.73611 prot_Q9Y2K2 [extracellular] -> ADP [cytosol] + phosphoprotein [cytosol] | several | - | - | -
(No246) | pmet_HMR_9577 [cytosol] + 1.73611 prot_O75676 [extracellular] -> ADP [cytosol] + phosphoprotein [cytosol] | several | - | - | -
(No247) | pmet_HMR_9577 [cytosol] + 1.73611 prot_P54646 [extracellular] -> ADP [cytosol] + phosphoprotein [cytosol] | several | - | - | -
(No248) | pmet_HMR_9577 [cytosol] + 1.73611 prot_Q96PN8 [extracellular] -> ADP [cytosol] + phosphoprotein [cytosol] | several | - | - | -
(No249) | pmet_HMR_9577 [cytosol] + 1.73611 prot_P49137 [extracellular] -> ADP [cytosol] + phosphoprotein [cytosol] | several | - | - | -
(No250) | pmet_HMR_9577 [cytosol] + 1.73611 prot_Q86Z02 [extracellular] -> ADP [cytosol] + phosphoprotein [cytosol] | several | - | - | -
(No251) | pmet_HMR_9577 [cytosol] + 1.73611 prot_Q9NRP7 [extracellular] -> ADP [cytosol] + phosphoprotein [cytosol] | several | - | - | -
(No252) | pmet_HMR_9577 [cytosol] + 2.80584e-05 prot_P37173 [extracellular] -> ADP [cytosol] + phosphoprotein [cytosol] | several | - | - | -
(No253) | pmet_HMR_9577 [cytosol] + 1.73611 prot_Q9H093 [extracellular] -> ADP [cytosol] + phosphoprotein [cytosol] | several | - | - | -
(No254) | pmet_HMR_9577 [cytosol] + 2.80584e-05 prot_P41743 [extracellular] -> ADP [cytosol] + phosphoprotein [cytosol] | several | - | - | -
(No255) | pmet_HMR_9577 [cytosol] + 1.73611 prot_Q9NRH2 [extracellular] -> ADP [cytosol] + phosphoprotein [cytosol] | several | - | - | -
(No256) | pmet_HMR_9577 [cytosol] + 5.05051e-06 prot_Q05655 [extracellular] -> ADP [cytosol] + phosphoprotein [cytosol] | several | - | - | -
(No257) | pmet_HMR_9577 [cytosol] + 1.73611 prot_Q9UEE5 [extracellular] -> ADP [cytosol] + phosphoprotein [cytosol] | several | - | - | -
(No258) | pmet_HMR_9577 [cytosol] + 1.73611 prot_Q00535 [extracellular] -> ADP [cytosol] + phosphoprotein [cytosol] | several | - | - | -
(No259) | pmet_HMR_9577 [cytosol] + 2.80584e-05 prot_Q14296 [extracellular] -> ADP [cytosol] + phosphoprotein [cytosol] | several | - | - | -
(No260) | pmet_HMR_9577 [cytosol] + 1.41723e-05 prot_P22612 [extracellular] -> ADP [cytosol] + phosphoprotein [cytosol] | several | - | - | -
(No261) | pmet_HMR_9577 [cytosol] + 1.73611 prot_Q9Y3S1 [extracellular] -> ADP [cytosol] + phosphoprotein [cytosol] | several | - | - | -
(No262) | pmet_HMR_9577 [cytosol] + 5.05051e-06 prot_Q14680 [extracellular] -> ADP [cytosol] + phosphoprotein [cytosol] | several | - | - | -
(No263) | pmet_HMR_9577 [cytosol] + 1.73611 prot_Q86UX6 [extracellular] -> ADP [cytosol] + phosphoprotein [cytosol] | several | - | - | -
(No264) | pmet_HMR_9577 [cytosol] + 1.73611 prot_Q13418 [extracellular] -> ADP [cytosol] + phosphoprotein [cytosol] | several | - | - | -
(No265) | pmet_HMR_9577 [cytosol] + 5.05051e-06 prot_P30291 [extracellular] -> ADP [cytosol] + phosphoprotein [cytosol] | several | - | - | -
(No266) | pmet_HMR_9577 [cytosol] + 0.000283447 prot_Q13164 [extracellular] -> ADP [cytosol] + phosphoprotein [cytosol] | several | - | - | -
(No267) | pmet_HMR_9577 [cytosol] + 2.80584e-05 prot_P05771 [extracellular] -> ADP [cytosol] + phosphoprotein [cytosol] | several | - | - | -
(No268) | pmet_HMR_9577 [cytosol] + 0.0200417 prot_P53350 [extracellular] -> ADP [cytosol] + phosphoprotein [cytosol] | several | - | - | -
(No269) | pmet_HMR_9577 [cytosol] + 0.000992063 prot_Q9NYV4 [extracellular] -> ADP [cytosol] + phosphoprotein [cytosol] | several | - | - | -
(No270) | pmet_HMR_9577 [cytosol] + 1.73611 prot_O43293 [extracellular] -> ADP [cytosol] + phosphoprotein [cytosol] | several | - | - | -
(No271) | pmet_HMR_9577 [cytosol] + 1.73611 prot_Q96C45 [extracellular] -> ADP [cytosol] + phosphoprotein [cytosol] | several | - | - | -
(No272) | 1.73611 prot_Q12851 [extracellular] + pmet_HMR_9577 [cytosol] -> ADP [cytosol] + phosphoprotein [cytosol] | several | - | - | -
(No273) | 5.29101e-05 prot_Q96KB5 [extracellular] + pmet_HMR_9577 [cytosol] -> ADP [cytosol] + phosphoprotein [cytosol] | several | - | - | -
(No274) | pmet_HMR_9577 [cytosol] + 2.13675e-06 prot_Q8NB16 [extracellular] -> ADP [cytosol] + phosphoprotein [cytosol] | several | - | - | -
(No275) | 5.29101e-05 prot_Q02750 [extracellular] + pmet_HMR_9577 [cytosol] -> ADP [cytosol] + phosphoprotein [cytosol] | several | - | - | -
(No276) | pmet_HMR_9577 [cytosol] + 1.73611 prot_Q9HCP0 [extracellular] -> ADP [cytosol] + phosphoprotein [cytosol] | several | - | - | -
(No277) | pmet_HMR_9577 [cytosol] + 1.73611 prot_Q8WU08 [extracellular] -> ADP [cytosol] + phosphoprotein [cytosol] | several | - | - | -
(No278) | pmet_HMR_9577 [cytosol] + 1.73611 prot_O43683 [extracellular] -> ADP [cytosol] + phosphoprotein [cytosol] | several | - | - | -
(No279) | pmet_HMR_9577 [cytosol] + 0.00106838 prot_Q9Y2U5 [extracellular] -> ADP [cytosol] + phosphoprotein [cytosol] | several | - | - | -
(No280) | pmet_HMR_9577 [cytosol] + 1.73611 prot_Q9H0K1 [extracellular] -> ADP [cytosol] + phosphoprotein [cytosol] | several | - | - | -
(No281) | pmet_HMR_9577 [cytosol] + 0.000992063 prot_P06493 [extracellular] -> ADP [cytosol] + phosphoprotein [cytosol] | several | - | - | -
(No282) | pmet_HMR_9577 [cytosol] + 1.73611 prot_Q8N568 [extracellular] -> ADP [cytosol] + phosphoprotein [cytosol] | several | - | - | -
(No283) | pmet_HMR_9577 [cytosol] + 2.80584e-05 prot_Q02156 [extracellular] -> ADP [cytosol] + phosphoprotein [cytosol] | several | - | - | -
(No284) | pmet_HMR_9577 [cytosol] + 1.73611 prot_Q6DT37 [extracellular] -> ADP [cytosol] + phosphoprotein [cytosol] | several | - | - | -
(No285) | pmet_HMR_9577 [cytosol] + 1.73611 prot_Q9NZJ5 [extracellular] -> ADP [cytosol] + phosphoprotein [cytosol] | several | - | - | -
(No286) | pmet_HMR_9577 [cytosol] + 1.73611 prot_Q96S44 [extracellular] -> ADP [cytosol] + phosphoprotein [cytosol] | several | - | - | -
(No287) | pmet_HMR_9577 [cytosol] + 1.73611 prot_P00540 [extracellular] -> ADP [cytosol] + phosphoprotein [cytosol] | several | - | - | -
(No288) | pmet_HMR_9577 [cytosol] + 1.73611 prot_O95747 [extracellular] -> ADP [cytosol] + phosphoprotein [cytosol] | several | - | - | -
(No289) | pmet_HMR_9577 [cytosol] + 0.00106838 prot_Q16584 [extracellular] -> ADP [cytosol] + phosphoprotein [cytosol] | several | - | - | -
(No290) | pmet_HMR_9577 [cytosol] + 0.0200417 prot_Q9H4B4 [extracellular] -> ADP [cytosol] + phosphoprotein [cytosol] | several | - | - | -
(No291) | pmet_HMR_9577 [cytosol] + 1.73611 prot_Q8IWQ3 [extracellular] -> ADP [cytosol] + phosphoprotein [cytosol] | several | - | - | -
(No292) | pmet_HMR_9577 [cytosol] + 1.73611 prot_Q13535 [extracellular] -> ADP [cytosol] + phosphoprotein [cytosol] | several | - | - | -
(No293) | pmet_HMR_9577 [cytosol] + 1.73611 prot_Q9UBS0 [extracellular] -> ADP [cytosol] + phosphoprotein [cytosol] | several | - | - | -
(No294) | 5.29101e-05 prot_P49760 [extracellular] + pmet_HMR_9577 [cytosol] -> ADP [cytosol] + phosphoprotein [cytosol] | several | - | - | -
(No295) | pmet_HMR_9577 [cytosol] + 1.73611 prot_O75385 [extracellular] -> ADP [cytosol] + phosphoprotein [cytosol] | several | - | - | -
(No296) | pmet_HMR_9577 [cytosol] + 1.73611 prot_P51812 [extracellular] -> ADP [cytosol] + phosphoprotein [cytosol] | several | - | - | -
(No297) | pmet_HMR_9577 [cytosol] + 1.73611 prot_Q9BXA6 [extracellular] -> ADP [cytosol] + phosphoprotein [cytosol] | several | - | - | -
(No298) | pmet_HMR_9577 [cytosol] + 1.73611 prot_O75460 [extracellular] -> ADP [cytosol] + phosphoprotein [cytosol] | several | - | - | -
(No299) | pmet_HMR_9577 [cytosol] + 1.73611 prot_O14976 [extracellular] -> ADP [cytosol] + phosphoprotein [cytosol] | several | - | - | -
(No300) | pmet_HMR_9577 [cytosol] + 1.73611 prot_Q96GD4 [extracellular] -> ADP [cytosol] + phosphoprotein [cytosol] | several | - | - | -
(No301) | 5.29101e-05 prot_P49761 [extracellular] + pmet_HMR_9577 [cytosol] -> ADP [cytosol] + phosphoprotein [cytosol] | several | - | - | -
(No302) | pmet_HMR_9577 [cytosol] + 1.73611 prot_Q8N752 [extracellular] -> ADP [cytosol] + phosphoprotein [cytosol] | several | - | - | -
(No303) | pmet_HMR_9577 [cytosol] + 1.73611 prot_Q13177 [extracellular] -> ADP [cytosol] + phosphoprotein [cytosol] | several | - | - | -
(No304) | pmet_HMR_9577 [cytosol] + 0.00106838 prot_Q6ZN16 [extracellular] -> ADP [cytosol] + phosphoprotein [cytosol] | several | - | - | -
(No305) | pmet_HMR_9577 [cytosol] + 0.000283447 prot_Q8TD08 [extracellular] -> ADP [cytosol] + phosphoprotein [cytosol] | several | - | - | -
(No306) | pmet_HMR_9577 [cytosol] + 1.73611 prot_Q6ZMQ8 [extracellular] -> ADP [cytosol] + phosphoprotein [cytosol] | several | - | - | -
(No307) | pmet_HMR_9577 [cytosol] + 1.73611 prot_P53671 [extracellular] -> ADP [cytosol] + phosphoprotein [cytosol] | several | - | - | -
(No308) | pmet_HMR_9577 [cytosol] + 2.80584e-05 prot_Q8IU85 [extracellular] -> ADP [cytosol] + phosphoprotein [cytosol] | several | - | - | -
(No309) | pmet_HMR_9577 [cytosol] + 1.73611 prot_P57078 [extracellular] -> ADP [cytosol] + phosphoprotein [cytosol] | several | - | - | -
(No310) | pmet_HMR_9577 [cytosol] + 1.73611 prot_Q9UHD2 [extracellular] -> ADP [cytosol] + phosphoprotein [cytosol] | several | - | - | -
(No311) | 1.73611 prot_O96017 [extracellular] + pmet_HMR_9577 [cytosol] -> ADP [cytosol] + phosphoprotein [cytosol] | several | - | - | -
(No312) | pmet_HMR_9577 [cytosol] + 1.73611 prot_P51817 [extracellular] -> ADP [cytosol] + phosphoprotein [cytosol] | several | - | - | -
(No313) | pmet_HMR_9577 [cytosol] + 1.73611 prot_P51617 [extracellular] -> ADP [cytosol] + phosphoprotein [cytosol] | several | - | - | -
(No314) | pmet_HMR_9577 [cytosol] + 2.80584e-05 prot_Q15139 [extracellular] -> ADP [cytosol] + phosphoprotein [cytosol] | several | - | - | -
(No315) | 1.73611 prot_Q9UPE1 [extracellular] + pmet_HMR_9577 [cytosol] -> ADP [cytosol] + phosphoprotein [cytosol] | several | - | - | -
(No316) | pmet_HMR_9577 [cytosol] + 0.000992063 prot_Q15131 [extracellular] -> ADP [cytosol] + phosphoprotein [cytosol] | several | - | - | -
(No317) | pmet_HMR_9577 [cytosol] + 0.000283447 prot_Q15759 [extracellular] -> ADP [cytosol] + phosphoprotein [cytosol] | several | - | - | -
(No318) | pmet_HMR_9577 [cytosol] + 0.00356125 prot_Q13976 [extracellular] -> ADP [cytosol] + phosphoprotein [cytosol] | several | - | - | -
(No319) | pmet_HMR_9577 [cytosol] + 1.73611 prot_P11274 [extracellular] -> ADP [cytosol] + phosphoprotein [cytosol] | several | - | - | -
(No320) | pmet_HMR_9577 [cytosol] + 0.000283447 prot_P53778 [extracellular] -> ADP [cytosol] + phosphoprotein [cytosol] | several | - | - | -
(No321) | pmet_HMR_9577 [cytosol] + 2.13675e-06 prot_P31321 [extracellular] -> ADP [cytosol] + phosphoprotein [cytosol] | several | - | - | -
(No322) | pmet_HMR_9577 [cytosol] + 1.73611 prot_Q52WX2 [extracellular] -> ADP [cytosol] + phosphoprotein [cytosol] | several | - | - | -
(No323) | pmet_HMR_9577 [cytosol] + 1.73611 prot_Q5S007 [extracellular] -> ADP [cytosol] + phosphoprotein [cytosol] | several | - | - | -
(No324) | pmet_HMR_9577 [cytosol] + 1.73611 prot_Q9BXU1 [extracellular] -> ADP [cytosol] + phosphoprotein [cytosol] | several | - | - | -
(No325) | pmet_HMR_9577 [cytosol] + 1.73611 prot_Q99570 [extracellular] -> ADP [cytosol] + phosphoprotein [cytosol] | several | - | - | -
(No326) | pmet_HMR_9577 [cytosol] + 1.73611 prot_Q9BYP7 [extracellular] -> ADP [cytosol] + phosphoprotein [cytosol] | several | - | - | -
(No327) | pmet_HMR_9577 [cytosol] + 1.73611 prot_P53355 [extracellular] -> ADP [cytosol] + phosphoprotein [cytosol] | several | - | - | -
(No328) | pmet_HMR_9577 [cytosol] + 1.73611 prot_Q6P3R8 [extracellular] -> ADP [cytosol] + phosphoprotein [cytosol] | several | - | - | -
(No329) | pmet_HMR_9577 [cytosol] + 0.00106838 prot_Q99683 [extracellular] -> ADP [cytosol] + phosphoprotein [cytosol] | several | - | - | -
(No330) | pmet_HMR_9577 [cytosol] + 1.73611 prot_Q9NWZ3 [extracellular] -> ADP [cytosol] + phosphoprotein [cytosol] | several | - | - | -
(No331) | pmet_HMR_9577 [cytosol] + 1.73611 prot_Q86V86 [extracellular] -> ADP [cytosol] + phosphoprotein [cytosol] | several | - | - | -
(No332) | pmet_HMR_9577 [cytosol] + 1.73611 prot_Q9UKI8 [extracellular] -> ADP [cytosol] + phosphoprotein [cytosol] | several | - | - | -
(No333) | pmet_HMR_9577 [cytosol] + 1.73611 prot_Q9UEW8 [extracellular] -> ADP [cytosol] + phosphoprotein [cytosol] | several | - | - | -
(No334) | pmet_HMR_9577 [cytosol] + 1.73611 prot_Q9Y5S2 [extracellular] -> ADP [cytosol] + phosphoprotein [cytosol] | several | - | - | -
(No335) | pmet_HMR_9577 [cytosol] + 0.00106838 prot_Q99759 [extracellular] -> ADP [cytosol] + phosphoprotein [cytosol] | several | - | - | -
(No336) | pmet_HMR_9577 [cytosol] + 2.80584e-05 prot_Q13873 [extracellular] -> ADP [cytosol] + phosphoprotein [cytosol] | several | - | - | -
(No337) | pmet_HMR_9577 [cytosol] + 1.73611 prot_P49842 [extracellular] -> ADP [cytosol] + phosphoprotein [cytosol] | several | - | - | -
(No338) | pmet_HMR_9577 [cytosol] + 2.13675e-06 prot_P67870 [extracellular] -> ADP [cytosol] + phosphoprotein [cytosol] | several | - | - | -
(No339) | pmet_HMR_9577 [cytosol] + 0.000992063 prot_Q5MAI5 [extracellular] -> ADP [cytosol] + phosphoprotein [cytosol] | several | - | - | -
(No340) | pmet_HMR_9577 [cytosol] + 1.73611 prot_Q96PF2 [extracellular] -> ADP [cytosol] + phosphoprotein [cytosol] | several | - | - | -
(No341) | pmet_HMR_9577 [cytosol] + 1.73611 prot_Q9Y2H1 [extracellular] -> ADP [cytosol] + phosphoprotein [cytosol] | several | - | - | -
(No342) | pmet_HMR_9577 [cytosol] + 1.73611 prot_Q9BXA7 [extracellular] -> ADP [cytosol] + phosphoprotein [cytosol] | several | - | - | -
(No343) | pmet_HMR_9577 [cytosol] + 2.80584e-05 prot_O15111 [extracellular] -> ADP [cytosol] + phosphoprotein [cytosol] | several | - | - | -
(No344) | pmet_HMR_9577 [cytosol] + 1.73611 prot_P49674 [extracellular] -> ADP [cytosol] + phosphoprotein [cytosol] | several | - | - | -
(No345) | pmet_HMR_9577 [cytosol] + 5.05051e-06 prot_P0C1S8 [extracellular] -> ADP [cytosol] + phosphoprotein [cytosol] | several | - | - | -
(No346) | pmet_HMR_9577 [cytosol] + 0.000992063 prot_P21127 [extracellular] -> ADP [cytosol] + phosphoprotein [cytosol] | several | - | - | -
(No347) | pmet_HMR_9577 [cytosol] + 0.000992063 prot_Q00526 [extracellular] -> ADP [cytosol] + phosphoprotein [cytosol] | several | - | - | -
(No348) | pmet_HMR_9577 [cytosol] + 1.73611 prot_P78527 [extracellular] -> ADP [cytosol] + phosphoprotein [cytosol] | several | - | - | -
(No1) | 1.07666e-06 prot_A4D256 [extracellular] + pmet_HMR_9578 [cytosol] -> [protein] [cytosol] + Pi [cytosol] | several | - | - | -
(No2) | pmet_HMR_9578 [cytosol] + 1.63399e-06 prot_P53041 [extracellular] -> [protein] [cytosol] + Pi [cytosol] | several | - | - | -
(No3) | pmet_HMR_9578 [cytosol] + 1.63399e-06 prot_Q6ZVD8 [extracellular] -> [protein] [cytosol] + Pi [cytosol] | several | - | - | -
(No4) | pmet_HMR_9578 [cytosol] + 1.63399e-06 prot_Q9Y5B0 [extracellular] -> [protein] [cytosol] + Pi [cytosol] | several | - | - | -
(No5) | pmet_HMR_9578 [cytosol] + 2.86074e-07 prot_Q06190 [extracellular] -> [protein] [cytosol] + Pi [cytosol] | several | - | - | -
(No6) | pmet_HMR_9578 [cytosol] + 2.86074e-07 prot_Q9Y2T4 [extracellular] -> [protein] [cytosol] + Pi [cytosol] | several | - | - | -
(No7) | 1.07666e-06 prot_Q9UII6 [extracellular] + pmet_HMR_9578 [cytosol] -> [protein] [cytosol] + Pi [cytosol] | several | - | - | -
(No8) | 1.07666e-06 prot_Q9UNI6 [extracellular] + pmet_HMR_9578 [cytosol] -> [protein] [cytosol] + Pi [cytosol] | several | - | - | -
(No9) | pmet_HMR_9578 [cytosol] + 1.63399e-06 prot_O60346 [extracellular] -> [protein] [cytosol] + Pi [cytosol] | several | - | - | -
(No10) | 1.07666e-06 prot_Q8WYL5 [extracellular] + pmet_HMR_9578 [cytosol] -> [protein] [cytosol] + Pi [cytosol] | several | - | - | -
(No11) | pmet_HMR_9578 [cytosol] + 1.63399e-06 prot_O14829 [extracellular] -> [protein] [cytosol] + Pi [cytosol] | several | - | - | -
(No12) | pmet_HMR_9578 [cytosol] + 1.63399e-06 prot_P49593 [extracellular] -> [protein] [cytosol] + Pi [cytosol] | several | - | - | -
(No13) | 1.07666e-06 prot_Q16667 [extracellular] + pmet_HMR_9578 [cytosol] -> [protein] [cytosol] + Pi [cytosol] | several | - | - | -
(No14) | pmet_HMR_9578 [cytosol] + 1.63399e-06 prot_P35813 [extracellular] -> [protein] [cytosol] + Pi [cytosol] | several | - | - | -
(No15) | pmet_HMR_9578 [cytosol] + 1.63399e-06 prot_P62714 [extracellular] -> [protein] [cytosol] + Pi [cytosol] | several | - | - | -
(No16) | pmet_HMR_9578 [cytosol] + 2.86074e-07 prot_P30153 [extracellular] -> [protein] [cytosol] + Pi [cytosol] | several | - | - | -
(No17) | pmet_HMR_9578 [cytosol] + 1.63399e-06 prot_P16298 [extracellular] -> [protein] [cytosol] + Pi [cytosol] | several | - | - | -
(No18) | 1.07666e-06 prot_P51452 [extracellular] + pmet_HMR_9578 [cytosol] -> [protein] [cytosol] + Pi [cytosol] | several | - | - | -
(No19) | 1.07666e-06 prot_Q8WUK0 [extracellular] + pmet_HMR_9578 [cytosol] -> [protein] [cytosol] + Pi [cytosol] | several | - | - | -
(No20) | 1.07666e-06 prot_Q9BY84 [extracellular] + pmet_HMR_9578 [cytosol] -> [protein] [cytosol] + Pi [cytosol] | several | - | - | -
(No21) | 2.86074e-07 prot_B3EWF7 [extracellular] + pmet_HMR_9578 [cytosol] -> [protein] [cytosol] + Pi [cytosol] | several | - | - | -
(No22) | 1.07666e-06 prot_Q9NRW4 [extracellular] + pmet_HMR_9578 [cytosol] -> [protein] [cytosol] + Pi [cytosol] | several | - | - | -
(No23) | pmet_HMR_9578 [cytosol] + 1.63399e-06 prot_P67775 [extracellular] -> [protein] [cytosol] + Pi [cytosol] | several | - | - | -
(No24) | pmet_HMR_9578 [cytosol] + 1.63399e-06 prot_O15355 [extracellular] -> [protein] [cytosol] + Pi [cytosol] | several | - | - | -
(No25) | pmet_HMR_9578 [cytosol] + 1.63399e-06 prot_O00743 [extracellular] -> [protein] [cytosol] + Pi [cytosol] | several | - | - | -
(No26) | 2.86074e-07 prot_Q9UQK1 [extracellular] + pmet_HMR_9578 [cytosol] -> [protein] [cytosol] + Pi [cytosol] | several | - | - | -
(No27) | 1.07666e-06 prot_P28562 [extracellular] + pmet_HMR_9578 [cytosol] -> [protein] [cytosol] + Pi [cytosol] | several | - | - | -
(No28) | 1.07666e-06 prot_Q13115 [extracellular] + pmet_HMR_9578 [cytosol] -> [protein] [cytosol] + Pi [cytosol] | several | - | - | -
(No29) | pmet_HMR_9578 [cytosol] + 1.63399e-06 prot_P48454 [extracellular] -> [protein] [cytosol] + Pi [cytosol] | several | - | - | -
(No30) | pmet_HMR_9578 [cytosol] + 1.63399e-06 prot_Q8IXW5 [extracellular] -> [protein] [cytosol] + Pi [cytosol] | several | - | - | -
(No31) | 2.86074e-07 prot_Q9Y6J8 [extracellular] + pmet_HMR_9578 [cytosol] -> [protein] [cytosol] + Pi [cytosol] | several | - | - | -
(No32) | 1.07666e-06 prot_Q99956 [extracellular] + pmet_HMR_9578 [cytosol] -> [protein] [cytosol] + Pi [cytosol] | several | - | - | -
(No33) | pmet_HMR_9578 [cytosol] + 2.86074e-07 prot_Q9UD71 [extracellular] -> [protein] [cytosol] + Pi [cytosol] | several | - | - | -
(No34) | pmet_HMR_9578 [cytosol] + 1.63399e-06 prot_Q9H0C8 [extracellular] -> [protein] [cytosol] + Pi [cytosol] | several | - | - | -
(No35) | 1.07666e-06 prot_Q9BV47 [extracellular] + pmet_HMR_9578 [cytosol] -> [protein] [cytosol] + Pi [cytosol] | several | - | - | -
(No36) | pmet_HMR_9578 [cytosol] + 2.86074e-07 prot_Q13522 [extracellular] -> [protein] [cytosol] + Pi [cytosol] | several | - | - | -
(No37) | pmet_HMR_9578 [cytosol] + 2.86074e-07 prot_P30154 [extracellular] -> [protein] [cytosol] + Pi [cytosol] | several | - | - | -
(No38) | pmet_HMR_9578 [cytosol] + 1.63399e-06 prot_O75688 [extracellular] -> [protein] [cytosol] + Pi [cytosol] | several | - | - | -
(No39) | 1.07666e-06 prot_Q16690 [extracellular] + pmet_HMR_9578 [cytosol] -> [protein] [cytosol] + Pi [cytosol] | several | - | - | -
(No40) | pmet_HMR_9578 [cytosol] + 1.63399e-06 prot_Q08209 [extracellular] -> [protein] [cytosol] + Pi [cytosol] | several | - | - | -
(No41) | 1.07666e-06 prot_Q16828 [extracellular] + pmet_HMR_9578 [cytosol] -> [protein] [cytosol] + Pi [cytosol] | several | - | - | -
(No42) | 1.07666e-06 prot_Q76I76 [extracellular] + pmet_HMR_9578 [cytosol] -> [protein] [cytosol] + Pi [cytosol] | several | - | - | -
(No43) | 1.07666e-06 prot_Q9Y6W6 [extracellular] + pmet_HMR_9578 [cytosol] -> [protein] [cytosol] + Pi [cytosol] | several | - | - | -
(No44) | 2.86074e-07 prot_O75319 [extracellular] + pmet_HMR_9578 [cytosol] -> [protein] [cytosol] + Pi [cytosol] | several | - | - | -
(No45) | pmet_HMR_9578 [cytosol] + 1.63399e-06 prot_Q9GZU7 [extracellular] -> [protein] [cytosol] + Pi [cytosol] | several | - | - | -
(No46) | pmet_HMR_9578 [cytosol] + 1.63399e-06 prot_O15194 [extracellular] -> [protein] [cytosol] + Pi [cytosol] | several | - | - | -
(No47) | 1.07666e-06 prot_Q9H1R2 [extracellular] + pmet_HMR_9578 [cytosol] -> [protein] [cytosol] + Pi [cytosol] | several | - | - | -
(No48) | pmet_HMR_9578 [cytosol] + 1.63399e-06 prot_P60510 [extracellular] -> [protein] [cytosol] + Pi [cytosol] | several | - | - | -
(No49) | pmet_HMR_9578 [cytosol] + 2.86074e-07 prot_Q16821 [extracellular] -> [protein] [cytosol] + Pi [cytosol] | several | - | - | -
(No50) | pmet_HMR_9578 [cytosol] + 1.63399e-06 prot_O14830 [extracellular] -> [protein] [cytosol] + Pi [cytosol] | several | - | - | -
(No51) | pmet_HMR_9578 [cytosol] + 2.86074e-07 prot_Q00005 [extracellular] -> [protein] [cytosol] + Pi [cytosol] | several | - | - | -
(No52) | 1.07666e-06 prot_Q05923 [extracellular] + pmet_HMR_9578 [cytosol] -> [protein] [cytosol] + Pi [cytosol] | several | - | - | -
(No53) | 1.07666e-06 prot_Q9BVJ7 [extracellular] + pmet_HMR_9578 [cytosol] -> [protein] [cytosol] + Pi [cytosol] | several | - | - | -
(No54) | pmet_HMR_9578 [cytosol] + 1.63399e-06 prot_Q9NP77 [extracellular] -> [protein] [cytosol] + Pi [cytosol] | several | - | - | -
(No55) | 1.07666e-06 prot_Q8WTR2 [extracellular] + pmet_HMR_9578 [cytosol] -> [protein] [cytosol] + Pi [cytosol] | several | - | - | -
(No56) | pmet_HMR_9578 [cytosol] + 1.63399e-06 prot_Q8N3J5 [extracellular] -> [protein] [cytosol] + Pi [cytosol] | several | - | - | -
(No57) | 1.07666e-06 prot_Q16829 [extracellular] + pmet_HMR_9578 [cytosol] -> [protein] [cytosol] + Pi [cytosol] | several | - | - | -
(No58) | pmet_HMR_9578 [cytosol] + 1.63399e-06 prot_Q96MI6 [extracellular] -> [protein] [cytosol] + Pi [cytosol] | several | - | - | -
(No59) | pmet_HMR_9578 [cytosol] + 1.63399e-06 prot_Q8WVY7 [extracellular] -> [protein] [cytosol] + Pi [cytosol] | several | - | - | -
(No60) | 1.07666e-06 prot_Q8NEJ0 [extracellular] + pmet_HMR_9578 [cytosol] -> [protein] [cytosol] + Pi [cytosol] | several | - | - | -
(No61) | pmet_HMR_9578 [cytosol] + 2.86074e-07 prot_Q9Y5P8 [extracellular] -> [protein] [cytosol] + Pi [cytosol] | several | - | - | -
(No62) | pmet_HMR_9578 [cytosol] + 1.63399e-06 prot_O15297 [extracellular] -> [protein] [cytosol] + Pi [cytosol] | several | - | - | -
(No63) | pmet_HMR_9578 [cytosol] + 1.63399e-06 prot_P62136 [extracellular] -> [protein] [cytosol] + Pi [cytosol] | several | - | - | -
(No64) | 1.07666e-06 prot_Q8TE77 [extracellular] + pmet_HMR_9578 [cytosol] -> [protein] [cytosol] + Pi [cytosol] | several | - | - | -
(No65) | pmet_HMR_9578 [cytosol] + 1.63399e-06 prot_Q8WY54 [extracellular] -> [protein] [cytosol] + Pi [cytosol] | several | - | - | -
(No66) | pmet_HMR_9578 [cytosol] + 1.63399e-06 prot_O14595 [extracellular] -> [protein] [cytosol] + Pi [cytosol] | several | - | - | -
(No67) | pmet_HMR_9578 [cytosol] + 2.86074e-07 prot_P41236 [extracellular] -> [protein] [cytosol] + Pi [cytosol] | several | - | - | -
(No68) | 1.07666e-06 prot_Q13202 [extracellular] + pmet_HMR_9578 [cytosol] -> [protein] [cytosol] + Pi [cytosol] | several | - | - | -
(No69) | pmet_HMR_9578 [cytosol] + 1.63399e-06 prot_P36873 [extracellular] -> [protein] [cytosol] + Pi [cytosol] | several | - | - | -
(No70) | pmet_HMR_9578 [cytosol] + 2.86074e-07 prot_Q96LZ3 [extracellular] -> [protein] [cytosol] + Pi [cytosol] | several | - | - | -
(No71) | 1.07666e-06 prot_Q4G0W2 [extracellular] + pmet_HMR_9578 [cytosol] -> [protein] [cytosol] + Pi [cytosol] | several | - | - | -
(No72) | 1.07666e-06 prot_Q68J44 [extracellular] + pmet_HMR_9578 [cytosol] -> [protein] [cytosol] + Pi [cytosol] | several | - | - | -
(No73) | 1.07666e-06 prot_Q9H596 [extracellular] + pmet_HMR_9578 [cytosol] -> [protein] [cytosol] + Pi [cytosol] | several | - | - | -
(No74) | 1.07666e-06 prot_Q5VZP5 [extracellular] + pmet_HMR_9578 [cytosol] -> [protein] [cytosol] + Pi [cytosol] | several | - | - | -
(No75) | pmet_HMR_9578 [cytosol] + 1.63399e-06 prot_P62140 [extracellular] -> [protein] [cytosol] + Pi [cytosol] | several | - | - | -
(No76) | pmet_HMR_9578 [cytosol] + 2.86074e-07 prot_P63098 [extracellular] -> [protein] [cytosol] + Pi [cytosol] | several | - | - | -
(No77) | pmet_HMR_9578 [cytosol] + 2.86074e-07 prot_P63151 [extracellular] -> [protein] [cytosol] + Pi [cytosol] | several | - | - | -
(No78) | pmet_HMR_9578 [cytosol] + 1.63399e-06 prot_Q96HS1 [extracellular] -> [protein] [cytosol] + Pi [cytosol] | several | - | - | -
(No1) | 2.13675e-06 prot_P31323 [extracellular] + pmet_HMR_9579 [cytosol] -> ADP [cytosol] + O-phosphoprotamine [cytosol] | several | - | - | -
(No2) | 1.73611 prot_Q96L34 [extracellular] + pmet_HMR_9579 [cytosol] -> ADP [cytosol] + O-phosphoprotamine [cytosol] | several | - | - | -
(No3) | 1.73611 prot_Q8IVH8 [extracellular] + pmet_HMR_9579 [cytosol] -> ADP [cytosol] + O-phosphoprotamine [cytosol] | several | - | - | -
(No4) | 1.73611 prot_Q9Y4K4 [extracellular] + pmet_HMR_9579 [cytosol] -> ADP [cytosol] + O-phosphoprotamine [cytosol] | several | - | - | -
(No5) | 1.73611 prot_Q86Y07 [extracellular] + pmet_HMR_9579 [cytosol] -> ADP [cytosol] + O-phosphoprotamine [cytosol] | several | - | - | -
(No6) | 1.73611 prot_Q9UIK4 [extracellular] + pmet_HMR_9579 [cytosol] -> ADP [cytosol] + O-phosphoprotamine [cytosol] | several | - | - | -
(No7) | 1.73611 prot_O75962 [extracellular] + pmet_HMR_9579 [cytosol] -> ADP [cytosol] + O-phosphoprotamine [cytosol] | several | - | - | -
(No8) | 5.05051e-06 prot_P19525 [extracellular] + pmet_HMR_9579 [cytosol] -> ADP [cytosol] + O-phosphoprotamine [cytosol] | several | - | - | -
(No9) | 1.73611 prot_Q9BVS4 [extracellular] + pmet_HMR_9579 [cytosol] -> ADP [cytosol] + O-phosphoprotamine [cytosol] | several | - | - | -
(No10) | 1.73611 prot_Q9H4A3 [extracellular] + pmet_HMR_9579 [cytosol] -> ADP [cytosol] + O-phosphoprotamine [cytosol] | several | - | - | -
(No11) | 1.73611 prot_Q9H2X6 [extracellular] + pmet_HMR_9579 [cytosol] -> ADP [cytosol] + O-phosphoprotamine [cytosol] | several | - | - | -
(No12) | 1.73611 prot_Q9H2G2 [extracellular] + pmet_HMR_9579 [cytosol] -> ADP [cytosol] + O-phosphoprotamine [cytosol] | several | - | - | -
(No13) | 1.73611 prot_Q13464 [extracellular] + pmet_HMR_9579 [cytosol] -> ADP [cytosol] + O-phosphoprotamine [cytosol] | several | - | - | -
(No14) | 1.73611 prot_O15021 [extracellular] + pmet_HMR_9579 [cytosol] -> ADP [cytosol] + O-phosphoprotamine [cytosol] | several | - | - | -
(No15) | 1.73611 prot_P19784 [extracellular] + pmet_HMR_9579 [cytosol] -> ADP [cytosol] + O-phosphoprotamine [cytosol] | several | - | - | -
(No16) | 1.73611 prot_O95819 [extracellular] + pmet_HMR_9579 [cytosol] -> ADP [cytosol] + O-phosphoprotamine [cytosol] | several | - | - | -
(No17) | 1.73611 prot_Q15349 [extracellular] + pmet_HMR_9579 [cytosol] -> ADP [cytosol] + O-phosphoprotamine [cytosol] | several | - | - | -
(No18) | 1.73611 prot_Q8WXR4 [extracellular] + pmet_HMR_9579 [cytosol] -> ADP [cytosol] + O-phosphoprotamine [cytosol] | several | - | - | -
(No19) | 1.73611 prot_Q9UK32 [extracellular] + pmet_HMR_9579 [cytosol] -> ADP [cytosol] + O-phosphoprotamine [cytosol] | several | - | - | -
(No20) | 1.73611 prot_Q15772 [extracellular] + pmet_HMR_9579 [cytosol] -> ADP [cytosol] + O-phosphoprotamine [cytosol] | several | - | - | -
(No21) | 1.73611 prot_Q7KZI7 [extracellular] + pmet_HMR_9579 [cytosol] -> ADP [cytosol] + O-phosphoprotamine [cytosol] | several | - | - | -
(No22) | 1.73611 prot_O94804 [extracellular] + pmet_HMR_9579 [cytosol] -> ADP [cytosol] + O-phosphoprotamine [cytosol] | several | - | - | -
(No23) | 1.73611 prot_O60285 [extracellular] + pmet_HMR_9579 [cytosol] -> ADP [cytosol] + O-phosphoprotamine [cytosol] | several | - | - | -
(No24) | 1.73611 prot_P27448 [extracellular] + pmet_HMR_9579 [cytosol] -> ADP [cytosol] + O-phosphoprotamine [cytosol] | several | - | - | -
(No25) | 1.73611 prot_O75914 [extracellular] + pmet_HMR_9579 [cytosol] -> ADP [cytosol] + O-phosphoprotamine [cytosol] | several | - | - | -
(No26) | 1.73611 prot_P10398 [extracellular] + pmet_HMR_9579 [cytosol] -> ADP [cytosol] + O-phosphoprotamine [cytosol] | several | - | - | -
(No27) | 1.73611 prot_Q9BUB5 [extracellular] + pmet_HMR_9579 [cytosol] -> ADP [cytosol] + O-phosphoprotamine [cytosol] | several | - | - | -
(No28) | 1.73611 prot_O94768 [extracellular] + pmet_HMR_9579 [cytosol] -> ADP [cytosol] + O-phosphoprotamine [cytosol] | several | - | - | -
(No29) | 1.73611 prot_Q8IYT8 [extracellular] + pmet_HMR_9579 [cytosol] -> ADP [cytosol] + O-phosphoprotamine [cytosol] | several | - | - | -
(No30) | 1.73611 prot_Q6P0Q8 [extracellular] + pmet_HMR_9579 [cytosol] -> ADP [cytosol] + O-phosphoprotamine [cytosol] | several | - | - | -
(No31) | 1.73611 prot_Q9BQI3 [extracellular] + pmet_HMR_9579 [cytosol] -> ADP [cytosol] + O-phosphoprotamine [cytosol] | several | - | - | -
(No32) | 1.73611 prot_O14965 [extracellular] + pmet_HMR_9579 [cytosol] -> ADP [cytosol] + O-phosphoprotamine [cytosol] | several | - | - | -
(No33) | 1.73611 prot_Q8IW41 [extracellular] + pmet_HMR_9579 [cytosol] -> ADP [cytosol] + O-phosphoprotamine [cytosol] | several | - | - | -
(No34) | 1.73611 prot_Q9Y616 [extracellular] + pmet_HMR_9579 [cytosol] -> ADP [cytosol] + O-phosphoprotamine [cytosol] | several | - | - | -
(No35) | 1.73611 prot_Q96QT4 [extracellular] + pmet_HMR_9579 [cytosol] -> ADP [cytosol] + O-phosphoprotamine [cytosol] | several | - | - | -
(No36) | pmet_HMR_9579 [cytosol] + 1.65344e-05 prot_Q9NY84 [extracellular] -> ADP [cytosol] + O-phosphoprotamine [cytosol] | several | - | - | -
(No37) | 1.73611 prot_Q8NEV4 [extracellular] + pmet_HMR_9579 [cytosol] -> ADP [cytosol] + O-phosphoprotamine [cytosol] | several | - | - | -
(No38) | 1.73611 prot_Q96SB4 [extracellular] + pmet_HMR_9579 [cytosol] -> ADP [cytosol] + O-phosphoprotamine [cytosol] | several | - | - | -
(No39) | 1.73611 prot_O00311 [extracellular] + pmet_HMR_9579 [cytosol] -> ADP [cytosol] + O-phosphoprotamine [cytosol] | several | - | - | -
(No40) | 1.73611 prot_O60307 [extracellular] + pmet_HMR_9579 [cytosol] -> ADP [cytosol] + O-phosphoprotamine [cytosol] | several | - | - | -
(No41) | 1.73611 prot_Q9HBH9 [extracellular] + pmet_HMR_9579 [cytosol] -> ADP [cytosol] + O-phosphoprotamine [cytosol] | several | - | - | -
(No42) | 1.73611 prot_Q99986 [extracellular] + pmet_HMR_9579 [cytosol] -> ADP [cytosol] + O-phosphoprotamine [cytosol] | several | - | - | -
(No43) | 1.73611 prot_O75582 [extracellular] + pmet_HMR_9579 [cytosol] -> ADP [cytosol] + O-phosphoprotamine [cytosol] | several | - | - | -
(No44) | 1.73611 prot_Q9HBY8 [extracellular] + pmet_HMR_9579 [cytosol] -> ADP [cytosol] + O-phosphoprotamine [cytosol] | several | - | - | -
(No45) | 1.73611 prot_Q13043 [extracellular] + pmet_HMR_9579 [cytosol] -> ADP [cytosol] + O-phosphoprotamine [cytosol] | several | - | - | -
(No46) | 1.73611 prot_P68400 [extracellular] + pmet_HMR_9579 [cytosol] -> ADP [cytosol] + O-phosphoprotamine [cytosol] | several | - | - | -
(No47) | 1.73611 prot_Q9P286 [extracellular] + pmet_HMR_9579 [cytosol] -> ADP [cytosol] + O-phosphoprotamine [cytosol] | several | - | - | -
(No48) | 1.73611 prot_O14730 [extracellular] + pmet_HMR_9579 [cytosol] -> ADP [cytosol] + O-phosphoprotamine [cytosol] | several | - | - | -
(No49) | 1.73611 prot_Q9P1W9 [extracellular] + pmet_HMR_9579 [cytosol] -> ADP [cytosol] + O-phosphoprotamine [cytosol] | several | - | - | -
(No50) | 1.73611 prot_Q9Y6E0 [extracellular] + pmet_HMR_9579 [cytosol] -> ADP [cytosol] + O-phosphoprotamine [cytosol] | several | - | - | -
(No51) | 1.73611 prot_Q96BR1 [extracellular] + pmet_HMR_9579 [cytosol] -> ADP [cytosol] + O-phosphoprotamine [cytosol] | several | - | - | -
(No52) | 5.05051e-06 prot_O43353 [extracellular] + pmet_HMR_9579 [cytosol] -> ADP [cytosol] + O-phosphoprotamine [cytosol] | several | - | - | -
(No53) | 1.73611 prot_Q13188 [extracellular] + pmet_HMR_9579 [cytosol] -> ADP [cytosol] + O-phosphoprotamine [cytosol] | several | - | - | -
(No54) | 1.73611 prot_Q92918 [extracellular] + pmet_HMR_9579 [cytosol] -> ADP [cytosol] + O-phosphoprotamine [cytosol] | several | - | - | -
(No55) | 1.73611 prot_Q09013 [extracellular] + pmet_HMR_9579 [cytosol] -> ADP [cytosol] + O-phosphoprotamine [cytosol] | several | - | - | -
(No56) | 2.13675e-06 prot_Q8IV63 [extracellular] + pmet_HMR_9579 [cytosol] -> ADP [cytosol] + O-phosphoprotamine [cytosol] | several | - | - | -
(No57) | 1.73611 prot_Q9UQB9 [extracellular] + pmet_HMR_9579 [cytosol] -> ADP [cytosol] + O-phosphoprotamine [cytosol] | several | - | - | -
(No58) | 1.73611 prot_P31751 [extracellular] + pmet_HMR_9579 [cytosol] -> ADP [cytosol] + O-phosphoprotamine [cytosol] | several | - | - | -
(No59) | 1.73611 prot_Q9Y2H9 [extracellular] + pmet_HMR_9579 [cytosol] -> ADP [cytosol] + O-phosphoprotamine [cytosol] | several | - | - | -
(No60) | 1.73611 prot_P53667 [extracellular] + pmet_HMR_9579 [cytosol] -> ADP [cytosol] + O-phosphoprotamine [cytosol] | several | - | - | -
(No61) | 1.73611 prot_P23443 [extracellular] + pmet_HMR_9579 [cytosol] -> ADP [cytosol] + O-phosphoprotamine [cytosol] | several | - | - | -
(No62) | 2.13675e-06 prot_P10644 [extracellular] + pmet_HMR_9579 [cytosol] -> ADP [cytosol] + O-phosphoprotamine [cytosol] | several | - | - | -
(No63) | 1.73611 prot_Q9H422 [extracellular] + pmet_HMR_9579 [cytosol] -> ADP [cytosol] + O-phosphoprotamine [cytosol] | several | - | - | -
(No64) | 1.73611 prot_Q15208 [extracellular] + pmet_HMR_9579 [cytosol] -> ADP [cytosol] + O-phosphoprotamine [cytosol] | several | - | - | -
(No65) | 1.73611 prot_Q13523 [extracellular] + pmet_HMR_9579 [cytosol] -> ADP [cytosol] + O-phosphoprotamine [cytosol] | several | - | - | -
(No66) | 1.73611 prot_P48729 [extracellular] + pmet_HMR_9579 [cytosol] -> ADP [cytosol] + O-phosphoprotamine [cytosol] | several | - | - | -
(No67) | 2.13675e-06 prot_P13861 [extracellular] + pmet_HMR_9579 [cytosol] -> ADP [cytosol] + O-phosphoprotamine [cytosol] | several | - | - | -
(No68) | 1.73611 prot_Q8NG66 [extracellular] + pmet_HMR_9579 [cytosol] -> ADP [cytosol] + O-phosphoprotamine [cytosol] | several | - | - | -
(No69) | 1.73611 prot_Q16644 [extracellular] + pmet_HMR_9579 [cytosol] -> ADP [cytosol] + O-phosphoprotamine [cytosol] | several | - | - | -
(No70) | 1.73611 prot_P51957 [extracellular] + pmet_HMR_9579 [cytosol] -> ADP [cytosol] + O-phosphoprotamine [cytosol] | several | - | - | -

Subsystem: Transport